BPE_RA5 (Devlin-Moyer/macaw): Biotin metabolism
Organism: an organism or community that the file does not name
17 reactions and 45 genes.

1. 6-Carboxyhexanoyl-CoA:L-alanine C-carboxyhexanoyltransferase (decarboxylating) (R03210), EC 2.3.1.47
   L-Alanine + 6-Carboxyhexanoyl-CoA <-> CoA + CO2 + 8-Amino-7-oxononanoate  (system)
   Genes: BP2164

2. S-Adenosyl-L-methionine:8-amino-7-oxononanoate aminotransferase (R03231), EC 2.6.1.62
   S-Adenosyl-L-methionine + 8-Amino-7-oxononanoate <-> 7,8-Diaminononanoate + S-Adenosyl-4-methylthio-2-oxobutanoate  (system)
   Genes: BP2218 or BP2165

3. 7,8-Diaminononanoate:carbon-dioxide cyclo-ligase (R03182), EC 6.3.3.3
   ATP + CO2 + 7,8-Diaminononanoate <-> ADP + Orthophosphate + Dethiobiotin  (system)
   Genes: BP2162

4. dethiobiotin:sulfur sulfurtransferase (R01078), EC 2.8.1.6
   2 S-Adenosyl-L-methionine + 2 H+ + Dethiobiotin + 2 e- + Sulfur donor <-> 2 L-Methionine + Biotin + 2 5'-Deoxyadenosine  (system)
   Genes: BP2718

5. biotin:CoA ligase (AMP-forming); (R01074), EC 6.2.1.11, 6.3.4.9, 6.3.4.10, 6.3.4.11
   ATP + Biotin <-> Diphosphate + Biotinyl-5'-AMP  (system)
   Genes: BP0098

6. biotin:NADP+ S-oxidoreductase (biotin S-oxide-forming) (R10127), EC 1.-.-.-
   NADPH + H+ + Biotin sulfoxide <-> H2O + NADP+ + Biotin  (system)
   Genes: BP0675

7. pimeloyl-[acyl-carrier protein]:L-alanine C-pimeloyltransferase (decarboxylating) (R10124), EC 2.3.1.47
   L-Alanine + Pimeloyl-[acyl-carrier protein] <-> CO2 + Acyl-carrier protein + 8-Amino-7-oxononanoate  (system)
   Genes: BP2164

8. malonyl-[acyl-carrier protein]-methyl-ester:malonyl-[acyl-carrier protein]  C-acyltransferase (R10115), EC 2.3.1.41, 2.3.1.179
   Malonyl-[acyl-carrier protein] + Malonyl-[acp] methyl ester <-> CO2 + Acyl-carrier protein + 3-Ketoglutaryl-[acp] methyl ester  (system)
   Genes: BP2439

9. glutaryl-[acp]-methyl-ester:malonyl-[acyl-carrier protein] C-acyltransferase (decarboxylating) (R10119), EC 2.3.1.41, 2.3.1.179
   Malonyl-[acyl-carrier protein] + Glutaryl-[acp] methyl ester <-> CO2 + Acyl-carrier protein + 3-Ketopimeloyl-[acp] methyl ester  (system)
   Genes: BP2439

10. 3-hydroxypimeloyl-[acp]-methyl-ester:NADP+ oxidoreductase (R10120), EC 1.1.1.100
   NADPH + H+ + 3-Ketopimeloyl-[acp] methyl ester <-> NADP+ + 3-Hydroxypimeloyl-[acp] methyl ester  (system)
   Genes: BP2441 or BP2554 or BP2854 or BP0772 or BP1128 or BP2094 or BP2841 or BP1785 or BP1672 or BP1668 or BP0859 or BP0229 or BP1923 or BP1163 or BP0464 or BP1222 or BP2454 or BP3244 or BP0219 or BP1132 or BP1645 or BP0466 or BP2770 or BP2726 or BP0813 or BP3010 or BP1581 or BP1686 or BP3542 or BP1103 or BP1655 or BP1671

11. 3-hydroxypimeloyl-[acp]-methyl-ester hydro-lyase (R10121), EC 4.2.1.59
   3-Hydroxypimeloyl-[acp] methyl ester -> H2O + Enoylpimeloyl-[acp] methyl ester  (system)
   Genes: BP1430

12. pimelyl-[acyl-carrier protein]-methyl-ester:NADP+ oxidoreductase (R10122), EC 1.3.1.10
   NADPH + H+ + Enoylpimeloyl-[acp] methyl ester <-> NADP+ + Pimeloyl-[acyl-carrier protein] methyl ester  (system)
   Genes: BP1002 or BP3215

13. pimeloyl-[acyl-carrier protein]-methyl-ester hydrolase (R09725), EC 3.1.1.85
   H2O + Pimeloyl-[acyl-carrier protein] methyl ester <-> Methanol + Pimeloyl-[acyl-carrier protein]  (system)
   Genes: BP2163

14. 3-hydroxyglutaryl-[acp]-methyl-ester:NADP+ oxidoreductase (R10116), EC 1.1.1.100
   NADPH + H+ + 3-Ketoglutaryl-[acp] methyl ester <-> NADP+ + 3-Hydroxyglutaryl-[acp] methyl ester  (system)
   Genes: BP2441 or BP2554 or BP2854 or BP0772 or BP1128 or BP2094 or BP2841 or BP1785 or BP1672 or BP1668 or BP0859 or BP0229 or BP1923 or BP1163 or BP0464 or BP1222 or BP2454 or BP3244 or BP0219 or BP1132 or BP1645 or BP0466 or BP2770 or BP2726 or BP0813 or BP3010 or BP1581 or BP1686 or BP3542 or BP1103 or BP1655 or BP1671

15. 3-hydroxyglutaryl-[acp]-methyl-ester hydro-lyase (R10117), EC 4.2.1.59
   3-Hydroxyglutaryl-[acp] methyl ester <-> H2O + Enoylglutaryl-[acp] methyl ester  (system)
   Genes: BP1430

16. glutaryl-[acp]-methyl-ester:NADP+ oxidoreductase (R10118), EC 1.3.1.10
   NADPH + H+ + Enoylglutaryl-[acp] methyl ester <-> NADP+ + Glutaryl-[acp] methyl ester  (system)
   Genes: BP1002 or BP3215

17. S-adenosyl-L-methionine:malonyl-[acyl-carrier protein] O-methyltransferase (R09543), EC 2.1.1.197
   S-Adenosyl-L-methionine + Malonyl-[acyl-carrier protein] <-> S-Adenosyl-L-homocysteine + Malonyl-[acp] methyl ester  (system)
   Genes: BP2162 or BP0599

Genes: BP0098, BP2718, BP2162, BP2164, BP2218, BP2165, BP0599, BP2163, BP2439, BP2441, BP2554, BP2854, BP0772, BP1128, BP2094, BP2841, BP1785, BP1672, BP1668, BP0859, BP0229, BP1923, BP1163, BP0464, BP1222, BP2454, BP3244, BP0219, BP1132, BP1645, BP0466, BP2770, BP2726, BP0813, BP3010, BP1581, BP1686, BP3542, BP1103, BP1655, BP1671, BP1430, BP1002, BP3215, BP0675